Glyoxylate and dicarboxylate metabolism in Echinicola vietnamensis (strain DSM 17526 / LMG 23754 / KMM 6221)
Subsystem of Path2Models BMID000000142175, a genome-scale metabolic model of Echinicola vietnamensis (strain DSM 17526 / LMG 23754 / KMM 6221). It holds 25 reactions and 24 genes.
The model assigns no subsystems; reactions are grouped by the KEGG pathway of their KEGG reaction, so a group may be only a fragment of its pathway. Arrows are two-way because the pipeline did not curate directions.

- H2O + cis-aconitate(3-) <=> isocitrate(3-) in the intracellular. isocitrate hydro-lyase (cis-aconitate-forming) (EC 4.2.1.3), encoded by Echvi_2531 or Echvi_4039.
- H2O + cis-aconitate(3-) <=> citrate in the intracellular. citrate hydro-lyase (cis-aconitate-forming) (EC 4.2.1.3, 4.2.1.4), encoded by Echvi_2531 or Echvi_4039.
- H2O + acetyl-CoA(4-) + oxaloacetate <=> H(+) + CoA + citrate in the intracellular. acetyl-CoA:oxaloacetate C-acetyltransferase (thioester-hydrolysing) (EC 2.3.3.1, 2.3.3.3, 4.1.3.7), encoded by Echvi_3057.
- CoA + acetoacetyl-CoA(4-) <=> 2 acetyl-CoA(4-) in the intracellular. Acetyl-CoA:acetyl-CoA C-acetyltransferase (EC 2.3.1.16, 2.3.1.9), encoded by Echvi_3705.
- H(+) + L-glutamine zwitterion + ADP + phosphate <=> NH4(+) + ATP + L-glutamate in the intracellular. L-Glutamate:ammonia ligase (ADP-forming) (EC 6.3.1.2), encoded by Echvi_2357.
- glycine + (6S)-5,6,7,8-tetrahydrofolate + NAD(+) <=> NADH(2-) + CO(2) + NH4(+) + (6R)-5,10-methylenetetrahydrofolate in the intracellular. glycine synthase (EC 1.4.4.2, 1.8.1.4, 2.1.2.10), encoded by Echvi_4084 or Echvi_0091.
- (6R)-5,10-methylenetetrahydrofolate + H2O + glycine <=> L-serine + (6S)-5,6,7,8-tetrahydrofolate in the intracellular. 5,10-Methylenetetrahydrofolate:glycine hydroxymethyltransferase (EC 2.1.2.1), encoded by Echvi_1188 or Echvi_0091.
- L-serine + glyoxylate <=> glycine + 3-hydroxypyruvate in the intracellular. L-Serine:glyoxylate aminotransferase (EC 2.6.1.45), encoded by Echvi_1188.
- H(+) + NADH(2-) + 3-hydroxypyruvate <=> D-glycerate + NAD(+) in the intracellular. D-Glycerate:NAD+ 2-oxidoreductase (EC 1.1.1.26, 1.1.1.29, 1.1.1.79, 1.1.1.81), encoded by Echvi_3471.
- H(+) + 3-phospho-D-glycerate + ADP <=> D-glycerate + ATP in the intracellular. ATP:(R)-glycerate 3-phosphotransferase (EC 2.7.1.31), encoded by Echvi_4031.
- H(+) + 3-hydroxypyruvate + NADPH <=> D-glycerate + NADP(+) in the intracellular. D-Glycerate:NADP+ 2-oxidoreductase (EC 1.1.1.79, 1.1.1.81, 1.1.1.92), encoded by Echvi_3471.
- H(+) + NADPH + glyoxylate <=> glycolate + NADP(+) in the intracellular. glycolate:NADP+ oxidoreductase (EC 1.1.1.26, 1.1.1.79), encoded by Echvi_3471.
- hydrogen peroxide + glyoxylate <=> glycolate + dioxygen in the intracellular. Glycolate:oxygen 2-oxidoreductase (EC 1.1.3.-, 1.1.3.15), encoded by Echvi_3471.
- H(+) + NADH(2-) + glyoxylate <=> glycolate + NAD(+) in the intracellular. Glycolate:NAD+ oxidoreductase (EC 1.1.1.26, 1.1.1.29, 1.1.1.79), encoded by Echvi_3471.
- AH2 + glyoxylate <=> glycolate + an oxidized electron acceptor in the intracellular. glycolate:acceptor 2-oxidoreductase (EC 1.1.99.14), encoded by Echvi_3471.
- H(+) + NADH(2-) + oxaloacetate <=> NAD(+) + (S)-malate in the intracellular. (S)-malate:NAD+ oxidoreductase (EC 1.1.1.299, 1.1.1.37, 1.1.1.38), encoded by Echvi_2076.
- 2 H(+) + 3-phospho-D-glycerate + 2-phosphonatoglycolate(3-) <=> D-ribulose 1,5-bisphosphate(4-) + dioxygen in the intracellular. D-Ribulose 1,5-bisphosphate oxygenase (EC 4.1.1.-, 4.1.1.39), encoded by Echvi_1692 or Echvi_1640.
- 3-hydroxypyruvate <=> 2-hydroxy-3-oxopropanoate in the intracellular. hydroxypyruvate aldose-ketose-isomerase (EC 5.3.1.22), encoded by Echvi_1846 or Echvi_3107.
- H2O + 10-formyltetrahydrofolate(2-) <=> H(+) + formate + (6S)-5,6,7,8-tetrahydrofolate in the intracellular. 10-Formyltetrahydrofolate amidohydrolase (EC 3.5.1.10), encoded by Echvi_1543.
- succinyl-CoA(5-) <=> (R)-methylmalonyl-CoA(5-) in the intracellular. (R)-Methylmalonyl-CoA CoA-carbonylmutase (EC 5.4.99.2), encoded by Echvi_2441 or Echvi_4683 or Echvi_4684.
- (R)-methylmalonyl-CoA(5-) <=> (S)-methylmalonyl-CoA(5-) in the intracellular. Methylmalonyl-CoA epimerase (EC 5.1.99.1), encoded by Echvi_0089.
- H(+) + (S)-methylmalonyl-CoA(5-) + ADP + phosphate <=> ATP + bicarbonate + propionyl-CoA(4-) in the intracellular. Propanoyl-CoA:carbon-dioxide ligase (ADP-forming) (EC 6.4.1.3), encoded by Echvi_0160.
- pyruvate + glyoxylate <=> 4-hydroxy-2-oxoglutarate(2-) in the intracellular. 4-hydroxy-2-oxoglutarate glyoxylate-lyase (pyruvate-forming) (EC 4.1.1.3, 4.1.2.14, 4.1.3.16), encoded by Echvi_3630 or Echvi_3770.
- H2O + crotonoyl-CoA(4-) <=> (R)-3-hydroxybutanoyl-CoA(4-) in the intracellular. (3R)-3-Hydroxybutanoyl-CoA hydro-lyase (EC 1.1.1.36, 4.2.1.55), encoded by Echvi_4069.
- (2S)-ethylmalonyl-CoA <=> (S)-ethylmalonyl-CoA in the intracellular. (2S)-ethylmalonyl-CoA epimerase (EC 5.1.99.1), encoded by Echvi_0089.